A KEGG organism pathway
Organism: Methylomonas koyamae (Prokaryotes > Bacteria > other Gammaproteobacteria > Methylomonas)
Projected from a reference pathway through KEGG orthologs, so not all of it need apply to this organism.

[Reaction sequence 1]
Step 1: Pyruvate => (S)-2-Acetolactate. (S)-2-Acetolactate + CO2 <=> 2 Pyruvate (R00226, EC 2.2.1.6). Catalysed by acetolactate synthase I/II/III large subunit: MKLM6_3333; acetolactate synthase I/III small subunit: MKLM6_3334.
Step 2: (S)-2-Acetolactate <=> 3-Hydroxy-3-methyl-2-oxobutanoic acid (R05071, EC 1.1.1.86). Catalysed by ketol-acid reductoisomerase: MKLM6_3335.
Step 3: 3-Hydroxy-3-methyl-2-oxobutanoic acid => (R)-2,3-Dihydroxy-3-methylbutanoate. (R)-2,3-Dihydroxy-3-methylbutanoate + NADP+ <=> 3-Hydroxy-3-methyl-2-oxobutanoic acid + NADPH + H+ (R04440, EC 1.1.1.86). Catalysed by ketol-acid reductoisomerase: MKLM6_3335.
- Alternative to steps 2-3: (S)-2-Acetolactate => (R)-2,3-Dihydroxy-3-methylbutanoate. (R)-2,3-Dihydroxy-3-methylbutanoate + NADP+ <=> (S)-2-Acetolactate + NADPH + H+ (R04439, EC 1.1.1.86). Catalysed by ketol-acid reductoisomerase: MKLM6_3335.
Step 4: (R)-2,3-Dihydroxy-3-methylbutanoate => 3-Methyl-2-oxobutanoic acid. (R)-2,3-Dihydroxy-3-methylbutanoate <=> 3-Methyl-2-oxobutanoic acid + H2O (R04441, EC 4.2.1.9). Catalysed by dihydroxy-acid dehydratase: MKLM6_2683.
Step 5: 3-Methyl-2-oxobutanoic acid <=> L-Valine. L-Valine + 2-Oxoglutarate <=> 3-Methyl-2-oxobutanoic acid + L-Glutamate (R01214, EC 2.6.1.42). Catalysed by branched-chain amino acid aminotransferase: MKLM6_3339.
Step 6: New starting compound: 2-Oxobutanoate => (S)-2-Aceto-2-hydroxybutanoate. Pyruvate + 2-Oxobutanoate <=> (S)-2-Aceto-2-hydroxybutanoate + CO2 (R08648, EC 2.2.1.6). Catalysed by acetolactate synthase I/II/III large subunit: MKLM6_3333; acetolactate synthase I/III small subunit: MKLM6_3334.
Step 7: (S)-2-Aceto-2-hydroxybutanoate <=> (R)-3-Hydroxy-3-methyl-2-oxopentanoate (R05069, EC 1.1.1.86). Catalysed by ketol-acid reductoisomerase: MKLM6_3335.
Step 8: (R)-3-Hydroxy-3-methyl-2-oxopentanoate => (R)-2,3-Dihydroxy-3-methylpentanoate. (R)-2,3-Dihydroxy-3-methylpentanoate + NADP+ <=> (R)-3-Hydroxy-3-methyl-2-oxopentanoate + NADPH + H+ (R05068, EC 1.1.1.86). Catalysed by ketol-acid reductoisomerase: MKLM6_3335.
Step 9: (R)-2,3-Dihydroxy-3-methylpentanoate => (S)-3-Methyl-2-oxopentanoic acid. (R)-2,3-Dihydroxy-3-methylpentanoate <=> (S)-3-Methyl-2-oxopentanoic acid + H2O (R05070, EC 4.2.1.9). Catalysed by dihydroxy-acid dehydratase: MKLM6_2683.
Step 10: (S)-3-Methyl-2-oxopentanoic acid <=> L-Isoleucine. L-Isoleucine + 2-Oxoglutarate <=> (S)-3-Methyl-2-oxopentanoic acid + L-Glutamate (R02199, EC 2.6.1.42). Catalysed by branched-chain amino acid aminotransferase: MKLM6_3339.

[Reaction sequence 2]
Step 1: L-Aspartate => 4-Phospho-L-aspartate. ATP + L-Aspartate <=> ADP + 4-Phospho-L-aspartate (R00480, EC 2.7.2.4). Catalysed by aspartate kinase: MKLM6_1445.
Step 2: 4-Phospho-L-aspartate => L-Aspartate 4-semialdehyde. L-Aspartate 4-semialdehyde + Orthophosphate + NADP+ <=> 4-Phospho-L-aspartate + NADPH + H+ (R02291, EC 1.2.1.11). Catalysed by aspartate-semialdehyde dehydrogenase: MKLM6_0741.
Step 3: L-Aspartate 4-semialdehyde => (2S,4S)-4-Hydroxy-2,3,4,5-tetrahydrodipicolinate. L-Aspartate 4-semialdehyde + Pyruvate <=> (2S,4S)-4-Hydroxy-2,3,4,5-tetrahydrodipicolinate + H2O (R10147, EC 4.3.3.7). Catalysed by 4-hydroxy-tetrahydrodipicolinate synthase: MKLM6_2117.
Step 4: (2S,4S)-4-Hydroxy-2,3,4,5-tetrahydrodipicolinate => 2,3,4,5-Tetrahydrodipicolinate. 2,3,4,5-Tetrahydrodipicolinate + NAD+ + H2O <=> (2S,4S)-4-Hydroxy-2,3,4,5-tetrahydrodipicolinate + NADH + H+ (R04198, EC 1.17.1.8). Catalysed by 4-hydroxy-tetrahydrodipicolinate reductase: MKLM6_2918. Alternatively: 2,3,4,5-Tetrahydrodipicolinate + NADP+ + H2O <=> (2S,4S)-4-Hydroxy-2,3,4,5-tetrahydrodipicolinate + NADPH + H+ (R04199, EC 1.17.1.8). Catalysed by 4-hydroxy-tetrahydrodipicolinate reductase: MKLM6_2918.
Step 5: 2,3,4,5-Tetrahydrodipicolinate => N-Succinyl-2-L-amino-6-oxoheptanedioate. Succinyl-CoA + 2,3,4,5-Tetrahydrodipicolinate + H2O <=> CoA + N-Succinyl-2-L-amino-6-oxoheptanedioate (R04365, EC 2.3.1.117). Catalysed by 2,3,4,5-tetrahydropyridine-2,6-dicarboxylate N-succinyltransferase: MKLM6_0624.
Step 6: N-Succinyl-2-L-amino-6-oxoheptanedioate => N-Succinyl-LL-2,6-diaminoheptanedioate. N-Succinyl-LL-2,6-diaminoheptanedioate + 2-Oxoglutarate <=> N-Succinyl-2-L-amino-6-oxoheptanedioate + L-Glutamate (R04475, EC 2.6.1.17). Catalysed by acetylornithine/N-succinyldiaminopimelate aminotransferase: MKLM6_2680; N-succinyldiaminopimelate aminotransferase: MKLM6_0623.
Step 7: N-Succinyl-LL-2,6-diaminoheptanedioate => LL-2,6-Diaminoheptanedioate. N-Succinyl-LL-2,6-diaminoheptanedioate + H2O <=> Succinate + LL-2,6-Diaminoheptanedioate (R02734, EC 3.5.1.18). Catalysed by succinyl-diaminopimelate desuccinylase: MKLM6_0631.
Step 8: LL-2,6-Diaminoheptanedioate <=> meso-2,6-Diaminoheptanedioate (R02735, EC 5.1.1.7). Catalysed by diaminopimelate epimerase: MKLM6_4001.
Step 9: meso-2,6-Diaminoheptanedioate => L-Lysine. meso-2,6-Diaminoheptanedioate <=> L-Lysine + CO2 (R00451, EC 4.1.1.20). Catalysed by diaminopimelate decarboxylase: MKLM6_4002.

[Reaction sequence 3]
Step 1: 5-Phospho-alpha-D-ribose 1-diphosphate => 1-(5-Phospho-D-ribosyl)-ATP. 1-(5-Phospho-D-ribosyl)-ATP + Diphosphate <=> ATP + 5-Phospho-alpha-D-ribose 1-diphosphate (R01071, EC 2.4.2.17). Catalysed by ATP phosphoribosyltransferase: MKLM6_3919; ATP phosphoribosyltransferase regulatory subunit: MKLM6_2718.
Step 2: 1-(5-Phospho-D-ribosyl)-ATP => Phosphoribosyl-AMP. 1-(5-Phospho-D-ribosyl)-ATP + H2O <=> Phosphoribosyl-AMP + Diphosphate (R04035, EC 3.6.1.31). Catalysed by phosphoribosyl-ATP pyrophosphohydrolase: MKLM6_4249.
Step 3: Phosphoribosyl-AMP => 5-(5-Phospho-D-ribosylaminoformimino)-1-(5-phosphoribosyl)-imidazole-4-carboxamide. Phosphoribosyl-AMP + H2O <=> 5-(5-Phospho-D-ribosylaminoformimino)-1-(5-phosphoribosyl)-imidazole-4-carboxamide (R04037, EC 3.5.4.19). Catalysed by phosphoribosyl-AMP cyclohydrolase: MKLM6_0318.
Step 4: 5-(5-Phospho-D-ribosylaminoformimino)-1-(5-phosphoribosyl)-imidazole-4-carboxamide <=> N-(5'-Phospho-D-1'-ribulosylformimino)-5-amino-1-(5''-phospho-D-ribosyl)-4-imidazolecarboxamide (R04640, EC 5.3.1.16). Catalysed by phosphoribosylformimino-5-aminoimidazole carboxamide ribotide isomerase: MKLM6_0320, MKLM6_1782.
Step 5: N-(5'-Phospho-D-1'-ribulosylformimino)-5-amino-1-(5''-phospho-D-ribosyl)-4-imidazolecarboxamide => D-erythro-1-(Imidazol-4-yl)glycerol 3-phosphate. N-(5'-Phospho-D-1'-ribulosylformimino)-5-amino-1-(5''-phospho-D-ribosyl)-4-imidazolecarboxamide + L-Glutamine <=> D-erythro-1-(Imidazol-4-yl)glycerol 3-phosphate + 1-(5'-Phosphoribosyl)-5-amino-4-imidazolecarboxamide + L-Glutamate (R04558, EC 4.3.2.10). Catalysed by imidazole glycerol-phosphate synthase subunit HisF: MKLM6_0319; imidazole glycerol-phosphate synthase subunit HisH: MKLM6_0321.
Step 6: D-erythro-1-(Imidazol-4-yl)glycerol 3-phosphate => 3-(Imidazol-4-yl)-2-oxopropyl phosphate. D-erythro-1-(Imidazol-4-yl)glycerol 3-phosphate <=> 3-(Imidazol-4-yl)-2-oxopropyl phosphate + H2O (R03457, EC 4.2.1.19). Catalysed by imidazoleglycerol-phosphate dehydratase: MKLM6_0322.
Step 7: 3-(Imidazol-4-yl)-2-oxopropyl phosphate => L-Histidinol phosphate. L-Histidinol phosphate + 2-Oxoglutarate <=> 3-(Imidazol-4-yl)-2-oxopropyl phosphate + L-Glutamate (R03243, EC 2.6.1.9). Catalysed by histidinol-phosphate aminotransferase: MKLM6_0173, MKLM6_2130.
Step 8: L-Histidinol phosphate => L-Histidinol. L-Histidinol phosphate + H2O <=> L-Histidinol + Orthophosphate (R03013, EC 3.1.3.15). Catalysed by histidinol-phosphatase: MKLM6_2690.
Step 9: L-Histidinol => L-Histidinal. L-Histidinol + NAD+ <=> L-Histidinal + NADH + H+ (R03012, EC 1.1.1.23). Catalysed by histidinol dehydrogenase: MKLM6_3920.
Step 10: L-Histidinal => L-Histidine. L-Histidinal + H2O + NAD+ <=> L-Histidine + NADH + H+ (R01163, EC 1.1.1.23). Catalysed by histidinol dehydrogenase: MKLM6_3920.

[Reaction sequence 4]
Step 1: Phosphoenolpyruvate + D-Erythrose 4-phosphate => 2-Dehydro-3-deoxy-D-arabino-heptonate 7-phosphate. Phosphoenolpyruvate + D-Erythrose 4-phosphate + H2O <=> 2-Dehydro-3-deoxy-D-arabino-heptonate 7-phosphate + Orthophosphate (R01826, EC 2.5.1.54). Catalysed by 3-deoxy-7-phosphoheptulonate synthase: MKLM6_0285.
Step 2: 2-Dehydro-3-deoxy-D-arabino-heptonate 7-phosphate => 3-Dehydroquinate. 2-Dehydro-3-deoxy-D-arabino-heptonate 7-phosphate <=> 3-Dehydroquinate + Orthophosphate (R03083, EC 4.2.3.4). Catalysed by 3-dehydroquinate synthase: MKLM6_0226.
Step 3: 3-Dehydroquinate => 3-Dehydroshikimate. 3-Dehydroquinate <=> 3-Dehydroshikimate + H2O (R03084, EC 4.2.1.10). Catalysed by 3-dehydroquinate dehydratase II: MKLM6_1374.
Step 4: 3-Dehydroshikimate => Shikimate. Shikimate + NADP+ <=> 3-Dehydroshikimate + NADPH + H+ (R02413, EC 1.1.1.25). Catalysed by shikimate dehydrogenase: MKLM6_0528.
Step 5: Shikimate => Shikimate 3-phosphate. ATP + Shikimate <=> ADP + Shikimate 3-phosphate (R02412, EC 2.7.1.71). Catalysed by shikimate kinase: MKLM6_0225.
Step 6: Shikimate 3-phosphate => 5-O-(1-Carboxyvinyl)-3-phosphoshikimate. Phosphoenolpyruvate + Shikimate 3-phosphate <=> Orthophosphate + 5-O-(1-Carboxyvinyl)-3-phosphoshikimate (R03460, EC 2.5.1.19). Catalysed by 3-phosphoshikimate 1-carboxyvinyltransferase: MKLM6_2132.
Step 7: 5-O-(1-Carboxyvinyl)-3-phosphoshikimate => Chorismate. 5-O-(1-Carboxyvinyl)-3-phosphoshikimate <=> Chorismate + Orthophosphate (R01714, EC 4.2.3.5). Catalysed by chorismate synthase: MKLM6_2510.

[Reaction sequence 5]
Step 1: Chorismate => Anthranilate. Chorismate + Ammonia <=> Anthranilate + Pyruvate + H2O (R00985, EC 4.1.3.27). Catalysed by anthranilate synthase component I: MKLM6_4156; anthranilate synthase component II: MKLM6_4157. Alternatively: Chorismate + L-Glutamine <=> Anthranilate + Pyruvate + L-Glutamate (R00986, EC 4.1.3.27). Catalysed by anthranilate synthase component I: MKLM6_4156; anthranilate synthase component II: MKLM6_4157.
Step 2: Anthranilate => N-(5-Phospho-D-ribosyl)anthranilate. N-(5-Phospho-D-ribosyl)anthranilate + Diphosphate <=> Anthranilate + 5-Phospho-alpha-D-ribose 1-diphosphate (R01073, EC 2.4.2.18). Catalysed by anthranilate phosphoribosyltransferase: MKLM6_0306.
Step 3: N-(5-Phospho-D-ribosyl)anthranilate <=> 1-(2-Carboxyphenylamino)-1-deoxy-D-ribulose 5-phosphate (R03509, EC 5.3.1.24). Catalysed by phosphoribosylanthranilate isomerase: MKLM6_2496.
Step 4: 1-(2-Carboxyphenylamino)-1-deoxy-D-ribulose 5-phosphate => Indoleglycerol phosphate. 1-(2-Carboxyphenylamino)-1-deoxy-D-ribulose 5-phosphate <=> Indoleglycerol phosphate + CO2 + H2O (R03508, EC 4.1.1.48). Catalysed by indole-3-glycerol phosphate synthase: MKLM6_0309.
Step 5: Indoleglycerol phosphate => L-Tryptophan. L-Serine + Indoleglycerol phosphate <=> L-Tryptophan + D-Glyceraldehyde 3-phosphate + H2O (R02722, EC 4.2.1.20). Catalysed by tryptophan synthase alpha chain: MKLM6_2494; tryptophan synthase beta chain: MKLM6_2495.

[Reaction sequence 6]
Step 1: Glycerone phosphate <=> D-Glyceraldehyde 3-phosphate. D-Glyceraldehyde 3-phosphate <=> Glycerone phosphate (R01015, EC 5.3.1.1). Catalysed by triosephosphate isomerase (TIM): MKLM6_1025.
Step 2: D-Glyceraldehyde 3-phosphate <=> 3-Phospho-D-glyceroyl phosphate. D-Glyceraldehyde 3-phosphate + Orthophosphate + NAD+ <=> 3-Phospho-D-glyceroyl phosphate + NADH + H+ (R01061, EC 1.2.1.12). Catalysed by glyceraldehyde 3-phosphate dehydrogenase (phosphorylating): MKLM6_1361, MKLM6_3600.
Step 3: 3-Phospho-D-glyceroyl phosphate <=> 3-Phospho-D-glycerate. ATP + 3-Phospho-D-glycerate <=> ADP + 3-Phospho-D-glyceroyl phosphate (R01512, EC 2.7.2.3). Catalysed by phosphoglycerate kinase: MKLM6_0798.
Step 4: 3-Phospho-D-glycerate <=> 2-Phospho-D-glycerate. 2-Phospho-D-glycerate <=> 3-Phospho-D-glycerate (R01518, EC 5.4.2.12). Catalysed by 2,3-bisphosphoglycerate-independent phosphoglycerate mutase: MKLM6_2771.
Step 5: 2-Phospho-D-glycerate <=> Phosphoenolpyruvate. 2-Phospho-D-glycerate <=> Phosphoenolpyruvate + H2O (R00658, EC 4.2.1.11). Catalysed by enolase 1/2/3: MKLM6_0889.
Step 6: Phosphoenolpyruvate => Pyruvate. ATP + Pyruvate <=> ADP + Phosphoenolpyruvate (R00200, EC 2.7.1.40). Catalysed by pyruvate kinase: MKLM6_1362.

[Reaction sequence 7]
Step 1: L-Glutamate => N-Acetyl-L-glutamate. Acetyl-CoA + L-Glutamate <=> CoA + N-Acetyl-L-glutamate (R00259, EC 2.3.1.1). Catalysed by glutamate N-acetyltransferase / amino-acid N-acetyltransferase: MKLM6_0189; amino-acid N-acetyltransferase: MKLM6_2686.
Step 2: N-Acetyl-L-glutamate => N-Acetyl-L-glutamate 5-phosphate. ATP + N-Acetyl-L-glutamate <=> ADP + N-Acetyl-L-glutamate 5-phosphate (R02649, EC 2.7.2.8). Catalysed by acetylglutamate kinase: MKLM6_0638.
Step 3: N-Acetyl-L-glutamate 5-phosphate => N-Acetyl-L-glutamate 5-semialdehyde. N-Acetyl-L-glutamate 5-semialdehyde + Orthophosphate + NADP+ <=> N-Acetyl-L-glutamate 5-phosphate + NADPH + H+ (R03443, EC 1.2.1.38). Catalysed by N-acetyl-gamma-glutamyl-phosphate reductase: MKLM6_2714.
Step 4: N-Acetyl-L-glutamate 5-semialdehyde => N-Acetylornithine. N-Acetylornithine + 2-Oxoglutarate <=> N-Acetyl-L-glutamate 5-semialdehyde + L-Glutamate (R02283, EC 2.6.1.11). Catalysed by acetylornithine/N-succinyldiaminopimelate aminotransferase: MKLM6_2680.
Step 5: N-Acetylornithine => L-Ornithine. N-Acetylornithine + L-Glutamate <=> L-Ornithine + N-Acetyl-L-glutamate (R02282, EC 2.3.1.35). Catalysed by glutamate N-acetyltransferase / amino-acid N-acetyltransferase: MKLM6_0189.

[Reaction sequence 8]
Step 1: D-Fructose 6-phosphate + D-Glyceraldehyde 3-phosphate <=> D-Erythrose 4-phosphate + D-Xylulose 5-phosphate (R01067, EC 2.2.1.1). Catalysed by transketolase: MKLM6_0538, MKLM6_0591.
Step 2: D-Erythrose 4-phosphate + D-Fructose 6-phosphate <=> Sedoheptulose 7-phosphate + D-Glyceraldehyde 3-phosphate. Sedoheptulose 7-phosphate + D-Glyceraldehyde 3-phosphate <=> D-Erythrose 4-phosphate + D-Fructose 6-phosphate (R08575, EC 2.2.1.2). Catalysed by transaldolase: MKLM6_0540.
Step 3: Sedoheptulose 7-phosphate + D-Glyceraldehyde 3-phosphate <=> D-Ribose 5-phosphate + D-Xylulose 5-phosphate (R01641, EC 2.2.1.1). Catalysed by transketolase: MKLM6_0538, MKLM6_0591.
Step 4: D-Xylulose 5-phosphate <=> D-Ribulose 5-phosphate. D-Ribulose 5-phosphate <=> D-Xylulose 5-phosphate (R01529, EC 5.1.3.1). Catalysed by ribulose-phosphate 3-epimerase: MKLM6_2908.
Step 5: D-Ribulose 5-phosphate <=> D-Ribose 5-phosphate. D-Ribose 5-phosphate <=> D-Ribulose 5-phosphate (R01056, EC 5.3.1.6). Catalysed by ribose 5-phosphate isomerase A: MKLM6_0944.

[Reaction sequence 9]
Step 1: Oxaloacetate + Acetyl-CoA => Citrate. Citrate + CoA <=> Acetyl-CoA + H2O + Oxaloacetate (R00351, EC 2.3.3.1). Catalysed by citrate synthase: MKLM6_1981, MKLM6_3854.
Step 2: Citrate => Isocitrate. Citrate <=> cis-Aconitate + H2O (R01325, EC 4.2.1.3). Catalysed by aconitate hydratase 2 / 2-methylisocitrate dehydratase: MKLM6_2354. Then: Isocitrate <=> cis-Aconitate + H2O (R01900, EC 4.2.1.3). Catalysed by aconitate hydratase 2 / 2-methylisocitrate dehydratase: MKLM6_2354. Alternatively: Citrate <=> Isocitrate (R01324, EC 4.2.1.3). Catalysed by aconitate hydratase 2 / 2-methylisocitrate dehydratase: MKLM6_2354.
Step 3: Isocitrate => 2-Oxoglutarate. Isocitrate + NADP+ <=> Oxalosuccinate + NADPH + H+ (R01899, EC 1.1.1.42). Catalysed by isocitrate dehydrogenase: MKLM6_4066. Then: Oxalosuccinate <=> 2-Oxoglutarate + CO2 (R00268, EC 1.1.1.42). Catalysed by isocitrate dehydrogenase: MKLM6_4066. Alternatively: Isocitrate + NADP+ <=> 2-Oxoglutarate + CO2 + NADPH + H+ (R00267, EC 1.1.1.42). Catalysed by isocitrate dehydrogenase: MKLM6_4066. Alternatively: Isocitrate + NAD+ <=> 2-Oxoglutarate + CO2 + NADH + H+ (R00709, EC 1.1.1.41). Catalysed by isocitrate dehydrogenase (NAD+): MKLM6_2356.

[Reaction sequence 10]
Step 1: Pyruvate => (R)-2-Methylmalate. Acetyl-CoA + Pyruvate + H2O <=> (R)-2-Methylmalate + CoA (R07399, EC 2.3.3.21). Catalysed by (R)-citramalate synthase: MKLM6_1526.
Step 2: (R)-2-Methylmalate => 2-Methylmaleate. (R)-2-Methylmalate <=> 2-Methylmaleate + H2O (R03896, EC 4.2.1.35). Catalysed by 3-isopropylmalate/(R)-2-methylmalate dehydratase large subunit: MKLM6_0744; 3-isopropylmalate/(R)-2-methylmalate dehydratase small subunit: MKLM6_0743.
Step 3: 2-Methylmaleate => D-erythro-3-Methylmalate. 2-Methylmaleate + H2O <=> D-erythro-3-Methylmalate (R03898, EC 4.2.1.35). Catalysed by 3-isopropylmalate/(R)-2-methylmalate dehydratase large subunit: MKLM6_0744; 3-isopropylmalate/(R)-2-methylmalate dehydratase small subunit: MKLM6_0743.
Step 4: D-erythro-3-Methylmalate => 2-Oxobutanoate. 2-Oxobutanoate + CO2 + NADH + H+ <=> D-erythro-3-Methylmalate + NAD+ (R00994, EC 1.1.1.85). Catalysed by 3-isopropylmalate dehydrogenase: MKLM6_0742, MKLM6_1533.

[Reaction sequence 11]
Step 1: 3-Phospho-D-glycerate <=> 3-Phosphonooxypyruvate. 3-Phospho-D-glycerate + NAD+ <=> 3-Phosphonooxypyruvate + NADH + H+ (R01513, EC 1.1.1.95). Catalysed by D-3-phosphoglycerate dehydrogenase / 2-oxoglutarate reductase: MKLM6_0764.
Step 2: 3-Phosphonooxypyruvate <=> O-Phospho-L-serine. O-Phospho-L-serine + 2-Oxoglutarate <=> 3-Phosphonooxypyruvate + L-Glutamate (R04173, EC 2.6.1.52). Catalysed by phosphoserine aminotransferase: MKLM6_2128.
Step 3: O-Phospho-L-serine => L-Serine. O-Phospho-L-serine + H2O <=> L-Serine + Orthophosphate (R00582, EC 3.1.3.3). Catalysed by phosphoserine phosphatase: MKLM6_0765.

[Reaction sequence 12]
Step 1: L-Glutamate => L-Glutamyl 5-phosphate. ATP + L-Glutamate <=> ADP + L-Glutamyl 5-phosphate (R00239, EC 2.7.2.11). Catalysed by glutamate 5-kinase: MKLM6_0205.
Step 2: L-Glutamyl 5-phosphate => L-Glutamate 5-semialdehyde. L-Glutamate 5-semialdehyde + Orthophosphate + NADP+ <=> L-Glutamyl 5-phosphate + NADPH + H+ (R03313, EC 1.2.1.41). Catalysed by glutamate-5-semialdehyde dehydrogenase: MKLM6_2441, MKLM6_2940.
Step 3: L-Glutamate 5-semialdehyde => (S)-1-Pyrroline-5-carboxylate. L-Glutamate 5-semialdehyde <=> (S)-1-Pyrroline-5-carboxylate + H2O (R03314). Non-enzymatic.
Step 4: (S)-1-Pyrroline-5-carboxylate => L-Proline. L-Proline + NADP+ <=> (S)-1-Pyrroline-5-carboxylate + NADPH + H+ (R01251, EC 1.5.1.2). Catalysed by pyrroline-5-carboxylate reductase: MKLM6_0641.

[Reaction sequence 13]
Step 1: D-Fructose 6-phosphate <=> D-arabino-Hex-3-ulose 6-phosphate. D-arabino-Hex-3-ulose 6-phosphate <=> D-Fructose 6-phosphate (R05339, EC 5.3.1.27). Catalysed by 6-phospho-3-hexuloisomerase: MKLM6_0537.
Step 2: D-arabino-Hex-3-ulose 6-phosphate <=> D-Ribulose 5-phosphate. D-Ribulose 5-phosphate + Formaldehyde <=> D-arabino-Hex-3-ulose 6-phosphate (R05338, EC 4.1.2.43). Catalysed by 3-hexulose-6-phosphate synthase: MKLM6_0536, MKLM6_0590.
Step 3: D-Ribulose 5-phosphate <=> D-Ribose 5-phosphate. Reaction R01056 (MKLM6_0944), as in step 5 of reaction sequence 8.

[Reaction sequence 14]
Step 1: Carbamoyl phosphate + L-Ornithine => L-Citrulline. Carbamoyl phosphate + L-Ornithine <=> Orthophosphate + L-Citrulline (R01398, EC 2.1.3.3). Catalysed by ornithine carbamoyltransferase: MKLM6_2681.
Step 2: L-Citrulline + L-Aspartate => N-(L-Arginino)succinate. ATP + L-Citrulline + L-Aspartate <=> AMP + Diphosphate + N-(L-Arginino)succinate (R01954, EC 6.3.4.5). Catalysed by argininosuccinate synthase: MKLM6_2695.
Step 3: N-(L-Arginino)succinate => L-Arginine + Fumarate. N-(L-Arginino)succinate <=> Fumarate + L-Arginine (R01086, EC 4.3.2.1). Catalysed by argininosuccinate lyase: MKLM6_2378.

[Reaction sequence 15]
Step 1: L-Serine => O-Acetyl-L-serine. L-Serine + Acetyl-CoA <=> O-Acetyl-L-serine + CoA (R00586, EC 2.3.1.30). Catalysed by serine O-acetyltransferase: MKLM6_0906, MKLM6_2078, MKLM6_3240.
Step 2: O-Acetyl-L-serine + Hydrogen sulfide => L-Cysteine. O-Acetyl-L-serine + Hydrogen sulfide <=> L-Cysteine + Acetate (R00897, EC 2.5.1.47). Catalysed by cysteine synthase: MKLM6_2077, MKLM6_2101.

[Reaction sequence 16 (genes listed for only part of it)]
Step 1: L-Aspartate => 4-Phospho-L-aspartate. Reaction R00480 (MKLM6_1445), as in step 1 of reaction sequence 2.
Step 2: 4-Phospho-L-aspartate => L-Aspartate 4-semialdehyde. Reaction R02291 (MKLM6_0741), as in step 2 of reaction sequence 2.
Step 3: L-Aspartate 4-semialdehyde => L-Homoserine. L-Homoserine + NAD+ <=> L-Aspartate 4-semialdehyde + NADH + H+ (R01773, EC 1.1.1.3). Catalysed by homoserine dehydrogenase: MKLM6_2112. Alternatively: L-Homoserine + NADP+ <=> L-Aspartate 4-semialdehyde + NADPH + H+ (R01775, EC 1.1.1.3). Catalysed by homoserine dehydrogenase: MKLM6_2112.
Step 4: L-Homoserine => O-Succinyl-L-homoserine. Succinyl-CoA + L-Homoserine <=> CoA + O-Succinyl-L-homoserine (R01777, EC 2.3.1.46). Catalysed by homoserine O-succinyltransferase/O-acetyltransferase: MKLM6_3670.
Step 5: O-Succinyl-L-homoserine => L-Cystathionine. Reaction R03260. No gene is listed for this step.
Step 6: From the product of step 3: L-Homoserine => O-Phospho-L-homoserine. Reaction R01771. No gene is listed for this step.
Step 7: O-Phospho-L-homoserine => L-Cystathionine. Reaction R13363. No gene is listed for this step.
Step 8: L-Cystathionine => L-Homocysteine. Reaction R01286. No gene is listed for this step.
Step 9: L-Homocysteine => L-Methionine. 5-Methyltetrahydrofolate + L-Homocysteine <=> Tetrahydrofolate + L-Methionine (R00946, EC 2.1.1.13). Catalysed by 5-methyltetrahydrofolate--homocysteine methyltransferase: MKLM6_0346. Alternatively: 5-Methyltetrahydropteroyltri-L-glutamate + L-Homocysteine <=> Tetrahydropteroyltri-L-glutamate + L-Methionine (R04405, EC 2.1.1.14). Catalysed by 5-methyltetrahydropteroyltriglutamate--homocysteine methyltransferase: MKLM6_0265.

[Reaction sequence 17]
Step 1: Chorismate <=> Prephenate (R01715, EC 5.4.99.5). Catalysed by chorismate mutase / prephenate dehydratase: MKLM6_2129.
Step 2: Prephenate => 3-(4-Hydroxyphenyl)pyruvate. Prephenate + NAD+ <=> 3-(4-Hydroxyphenyl)pyruvate + CO2 + NADH + H+ (R01728, EC 1.3.1.12). Catalysed by prephenate dehydrogenase: MKLM6_2131.
Step 3: 3-(4-Hydroxyphenyl)pyruvate => L-Tyrosine. L-Tyrosine + 2-Oxoglutarate <=> 3-(4-Hydroxyphenyl)pyruvate + L-Glutamate (R00734, EC 2.6.1.1, 2.6.1.9). Catalysed by aspartate aminotransferase: MKLM6_2284; histidinol-phosphate aminotransferase: MKLM6_0173, MKLM6_2130.

[Further reactions]
- L-Threonine => 2-Oxobutanoate. L-Threonine <=> 2-Oxobutanoate + Ammonia (R00996, EC 4.3.1.19). Catalysed by threonine dehydratase: MKLM6_2044.
- L-Methionine => S-Adenosyl-L-methionine. Orthophosphate + Diphosphate + S-Adenosyl-L-methionine <=> ATP + L-Methionine + H2O (R00177, EC 2.5.1.6). Catalysed by S-adenosylmethionine synthetase: MKLM6_0606.
- O-Phospho-L-homoserine => L-Threonine. O-Phospho-L-homoserine + H2O <=> L-Threonine + Orthophosphate (R01466, EC 4.2.3.1). Catalysed by threonine synthase: MKLM6_2113.
- D-Fructose 1,6-bisphosphate <=> D-Glyceraldehyde 3-phosphate. D-Fructose 1,6-bisphosphate <=> Glycerone phosphate + D-Glyceraldehyde 3-phosphate (R01068, EC 4.1.2.13). Catalysed by fructose-bisphosphate aldolase, class II: MKLM6_0541, MKLM6_3555.
- Prephenate => Phenylpyruvate. Prephenate <=> Phenylpyruvate + H2O + CO2 (R01373, EC 4.2.1.51). Catalysed by chorismate mutase / prephenate dehydratase: MKLM6_2129.
- Phenylpyruvate => L-Phenylalanine. L-Phenylalanine + 2-Oxoglutarate <=> Phenylpyruvate + L-Glutamate (R00694, EC 2.6.1.1, 2.6.1.9). Catalysed by aspartate aminotransferase: MKLM6_2284; histidinol-phosphate aminotransferase: MKLM6_0173, MKLM6_2130.
- L-Arogenate => L-Phenylalanine. L-Arogenate <=> L-Phenylalanine + H2O + CO2 (R00691, EC 4.2.1.51). Catalysed by chorismate mutase / prephenate dehydratase: MKLM6_2129.
- D-Ribose 5-phosphate => 5-Phospho-alpha-D-ribose 1-diphosphate. ATP + D-Ribose 5-phosphate <=> AMP + 5-Phospho-alpha-D-ribose 1-diphosphate (R01049, EC 2.7.6.1). Catalysed by ribose-phosphate pyrophosphokinase: MKLM6_3639.
- 3-Methyl-2-oxobutanoic acid => alpha-Isopropylmalate. alpha-Isopropylmalate + CoA <=> Acetyl-CoA + 3-Methyl-2-oxobutanoic acid + H2O (R01213, EC 2.3.3.13). Catalysed by 2-isopropylmalate synthase: MKLM6_1149, MKLM6_4159.
- alpha-Isopropylmalate => (2R,3S)-3-Isopropylmalate. (2R,3S)-3-Isopropylmalate <=> alpha-Isopropylmalate (R10170, EC 4.2.1.33). Catalysed by 3-isopropylmalate/(R)-2-methylmalate dehydratase large subunit: MKLM6_0744; 3-isopropylmalate/(R)-2-methylmalate dehydratase small subunit: MKLM6_0743.
- (2R,3S)-3-Isopropylmalate => 4-Methyl-2-oxopentanoate. (2R,3S)-3-Isopropylmalate + NAD+ <=> 4-Methyl-2-oxopentanoate + CO2 + NADH + H+ (R10052, EC 1.1.1.85). Catalysed by 3-isopropylmalate dehydrogenase: MKLM6_0742, MKLM6_1533.
- L-Aspartate <=> Oxaloacetate. L-Aspartate + 2-Oxoglutarate <=> Oxaloacetate + L-Glutamate (R00355, EC 2.6.1.1). Catalysed by aspartate aminotransferase: MKLM6_2284.
- L-Aspartate => L-Asparagine. ATP + L-Aspartate + L-Glutamine + H2O <=> AMP + Diphosphate + L-Asparagine + L-Glutamate (R00578, EC 6.3.5.4). Catalysed by asparagine synthase (glutamine-hydrolysing): MKLM6_2214, MKLM6_3029, MKLM6_3036, MKLM6_3107.
- L-Glutamate => L-Glutamine. ATP + L-Glutamate + Ammonia <=> ADP + Orthophosphate + L-Glutamine (R00253, EC 6.3.1.2). Catalysed by glutamine synthetase: MKLM6_2955.
- L-Glutamine => L-Glutamate. 2 L-Glutamate + NADP+ <=> L-Glutamine + 2-Oxoglutarate + NADPH + H+ (R00114, EC 1.4.1.13). Catalysed by glutamate synthase (NADPH) large chain: MKLM6_2611.
- L-Threonine <=> Glycine. L-Threonine <=> Glycine + Acetaldehyde (R00751, EC 4.1.2.48). Catalysed by threonine aldolase: MKLM6_0459.
- Glycine <=> L-Serine. 5,10-Methylenetetrahydrofolate + Glycine + H2O <=> Tetrahydrofolate + L-Serine (R00945, EC 2.1.2.1). Catalysed by glycine hydroxymethyltransferase: MKLM6_1848.
- L-Serine => Pyruvate. L-Serine <=> Pyruvate + Ammonia (R00220, EC 4.3.1.17, 4.3.1.19). Catalysed by L-serine dehydratase: MKLM6_4277; threonine dehydratase: MKLM6_2044.
- (S)-1-Pyrroline-5-carboxylate => L-Proline. L-Proline + NAD+ <=> (S)-1-Pyrroline-5-carboxylate + NADH + H+ (R01248, EC 1.5.1.2). Catalysed by pyrroline-5-carboxylate reductase: MKLM6_0641.
- O-Phospho-L-serine => L-Cysteine. O-Phospho-L-serine + Hydrogen sulfide <=> L-Cysteine + Orthophosphate (R07274, EC 2.5.1.47). Catalysed by cysteine synthase: MKLM6_2077, MKLM6_2101.
- L-Histidinol => L-Histidine. L-Histidinol + 2 NAD+ + H2O <=> L-Histidine + 2 NADH + 2 H+ (R01158, EC 1.1.1.23). Catalysed by histidinol dehydrogenase: MKLM6_3920.
- L-Leucine <=> 4-Methyl-2-oxopentanoate. L-Leucine + 2-Oxoglutarate <=> 4-Methyl-2-oxopentanoate + L-Glutamate (R01090, EC 2.6.1.42). Catalysed by branched-chain amino acid aminotransferase: MKLM6_3339.

This pathway is Biosynthesis of amino acids - Methylomonas koyamae.
KEGG pathway mko01230
Class: Pathway map

This map presents a modular architecture of the biosynthesis pathways of twenty amino acids, which may be viewed as consisting of the core part and its extensions. The core part is the KEGG module for conversion of three-carbon compounds from glyceraldehyde-3P to pyruvate, together with the pathways around serine and glycine. This KEGG module is the most conserved one in the KEGG MODULE database and is found in almost all the completely sequenced genomes. The extensions are the pathways containing the reaction modules RM001, RM033, RM032, and RM002 for biosynthesis of branched-chain amino acids (left) and basic amino acids (bottom), and the pathways for biosynthesis of histidine and aromatic amino acids (top right). It is interesting to note that the so-called essential amino acids that cannot be synthesized in human and other organisms generally appear in these extensions. Furthermore, the bottom extension of basic amino acids appears to be most divergent containing multiple pathways for lysine biosynthesis and multiple gene sets for arginine biosynthesis.

[Modules complete in this genome]
- Valine/isoleucine biosynthesis, pyruvate => valine / 2-oxobutanoate => isoleucine (M00019)
- Serine biosynthesis, glycerate-3P => serine (M00020)
- Cysteine biosynthesis, serine => cysteine (M00021)
- Shikimate pathway, phosphoenolpyruvate + erythrose-4P => chorismate (M00022)
- Tryptophan biosynthesis, chorismate => tryptophan (M00023)
- Histidine biosynthesis, PRPP => histidine (M00026)
- Ornithine biosynthesis, glutamate => ornithine (M00028)
- Citrate cycle, first carbon oxidation, oxaloacetate => 2-oxoglutarate (M00010)
- Glycolysis, core module involving three-carbon compounds (M00002)
- PRPP biosynthesis, ribose-5P => PRPP (M00005)
- Pentose phosphate pathway, non-oxidative phase, fructose-6P => ribose-5P (M00007)
- Proline biosynthesis, glutamate => proline (M00015)
- Lysine biosynthesis, succinyl-DAP pathway, aspartate => lysine (M00016)
- Isoleucine biosynthesis, pyruvate => 2-oxobutanoate (M00535)
- Isoleucine biosynthesis, threonine => 2-oxobutanoate => isoleucine (M00570)
- Pentose phosphate pathway, archaea, fructose-6P => ribose-5P (M00580)
- Leucine biosynthesis, 2-oxoisovalerate => 2-oxoisocaproate (M00432)
- Arginine biosynthesis, ornithine => arginine (M00844)
